Citric Acid Cycle in Corynebacterium glyciniphilum AJ 3170
Subsystem of KBase model GCF_000626675.1, a genome-scale metabolic model of Corynebacterium glyciniphilum AJ 3170. It holds 3 reactions and 4 genes.
The model file names no subsystems; reactions are grouped by the subsystem or pathway that their identifiers have in BiGG, VMH, KEGG or MetaCyc, so a group may be only a fragment of its pathway.

- Fumarate + 2-Demethylmenaquinol 8 <=> Succinate + 2-Demethylmenaquinone 8 in the cytosol. fumarate reductase (EC 1.3.99.1), encoded by CGLY_RS03050 or CGLY_RS11145 or (CGLY_RS03050 and CGLY_RS03055).
- Fumarate + Menaquinol 8 <=> Succinate + Menaquinone 8 in the cytosol. fumarate reductase (EC 1.3.99.1), encoded by CGLY_RS03050 or CGLY_RS11145 or (CGLY_RS03055 and CGLY_RS03050).
- L-Malate + Menaquinone 8 => Oxaloacetate + Menaquinol 8 in the cytosol. Malate dehydrogenase (menaquinone 8 as acceptor) (EC 1.1.99.16), encoded by CGLY_RS07670.

Genes: CGLY_RS03050, CGLY_RS11145, CGLY_RS03055, CGLY_RS07670